One subsystem of SRR9205796.asm1 (Gibbons-Lab/2021_microbiome_course_data), a genome-scale metabolic model of an organism or community that the file does not name: 7 reactions and 7 genes.
The model file names no subsystems; reactions are grouped by the subsystem or pathway that their identifiers have in BiGG, VMH, KEGG or MetaCyc, so a group may be only a fragment of its pathway.

1. Aldehyde dehydrogenase  formaldehyde  NAD, EC 1.2.1.46
   Formaldehyde + H2O + Nicotinamide adenine dinucleotide → Formate + 2 H+ + Nicotinamide adenine dinucleotide - reduced  (cytosol)
   Genes: k141_1_190 or k141_96_82

2. CYTBD2
   2 H+ [cytosol] + Menaquinol 8 [cytosol] + 0.5 O2 [cytosol] → H2O [cytosol] + 2 H+ [extracellular space] + Menaquinone 8 [cytosol]
   Genes: k141_67_63

3. MYCTR
   2 Mycothiol (reduced) + Nicotinamide adenine dinucleotide phosphate ⇌ H+ + Mycothiol (oxidized - dimer) + Nicotinamide adenine dinucleotide phosphate - reduced  (cytosol)
   Genes: k141_126_31

4. MYCTR2
   Oxidized glutathione + 2 Mycothiol (reduced) → 2 Reduced glutathione + Mycothiol (oxidized - dimer)  (cytosol)
   Genes: k141_126_31

5. Nitronate Monooxygenase
   Ethanolamine + Reduced FMN + O2 → Acetaldehyde + FMN C17H19N4O9P + Nitrite + 6 H+  (cytosol)
   Genes: k141_126_44 or k141_45_5

6. CMCBTFL
   Carboxymycobactin T (R=8 carbon, final carbon is carboxyl group) [cytosol] + Iron (Fe3+) [extracellular space] → Iron(III) chelated carboxymycobactin T (R=8 carbon, final carbon is carboxyl group) [cytosol]
   Genes: k141_16_23

7. CMCBTFU
   Iron(III) chelated carboxymycobactin T (R=8 carbon, final carbon is carboxyl group) → Carboxymycobactin T (R=8 carbon, final carbon is carboxyl group) + Iron (Fe3+) + H+  (cytosol)
   Genes: k141_16_23

Subsystem: Redox Metabolism